Biosynthesis of amino acids - Roseburia rectibacter
KEGG pathway rrk01230
Organism: Roseburia rectibacter (Prokaryotes > Bacteria > Clostridia > Roseburia)
Projected from a reference pathway through KEGG orthologs, so not all of it need apply to this organism.
Class: Pathway map

This map presents a modular architecture of the biosynthesis pathways of twenty amino acids, which may be viewed as consisting of the core part and its extensions. The core part is the KEGG module for conversion of three-carbon compounds from glyceraldehyde-3P to pyruvate, together with the pathways around serine and glycine. This KEGG module is the most conserved one in the KEGG MODULE database and is found in almost all the completely sequenced genomes. The extensions are the pathways containing the reaction modules RM001, RM033, RM032, and RM002 for biosynthesis of branched-chain amino acids (left) and basic amino acids (bottom), and the pathways for biosynthesis of histidine and aromatic amino acids (top right). It is interesting to note that the so-called essential amino acids that cannot be synthesized in human and other organisms generally appear in these extensions. Furthermore, the bottom extension of basic amino acids appears to be most divergent containing multiple pathways for lysine biosynthesis and multiple gene sets for arginine biosynthesis.

Valine/isoleucine biosynthesis, pyruvate => valine / 2-oxobutanoate => isoleucine (module M00019, complete in this genome)
1) Pyruvate => (S)-2-Acetolactate. (S)-2-Acetolactate + CO2 <=> 2 Pyruvate (R00226, EC 2.2.1.6). Catalysed by acetolactate synthase I/II/III large subunit: ilvB (H8S51_004830), ilvB (H8S51_012820); acetolactate synthase I/III small subunit: ilvN (H8S51_004835), ilvN (H8S51_010765).
2) (S)-2-Acetolactate <=> 3-Hydroxy-3-methyl-2-oxobutanoic acid (R05071, EC 1.1.1.86). Catalysed by ketol-acid reductoisomerase: ilvC (H8S51_010760).
3) 3-Hydroxy-3-methyl-2-oxobutanoic acid => (R)-2,3-Dihydroxy-3-methylbutanoate. (R)-2,3-Dihydroxy-3-methylbutanoate + NADP+ <=> 3-Hydroxy-3-methyl-2-oxobutanoic acid + NADPH + H+ (R04440, EC 1.1.1.86). Catalysed by ketol-acid reductoisomerase: ilvC.
- Alternative to steps 2-3: (S)-2-Acetolactate => (R)-2,3-Dihydroxy-3-methylbutanoate. (R)-2,3-Dihydroxy-3-methylbutanoate + NADP+ <=> (S)-2-Acetolactate + NADPH + H+ (R04439, EC 1.1.1.86). Catalysed by ketol-acid reductoisomerase: ilvC.
4) (R)-2,3-Dihydroxy-3-methylbutanoate => 3-Methyl-2-oxobutanoic acid. (R)-2,3-Dihydroxy-3-methylbutanoate <=> 3-Methyl-2-oxobutanoic acid + H2O (R04441, EC 4.2.1.9). Catalysed by dihydroxy-acid dehydratase: H8S51_002160, ilvD (H8S51_012825).
5) 3-Methyl-2-oxobutanoic acid <=> L-Valine. L-Valine + 2-Oxoglutarate <=> 3-Methyl-2-oxobutanoic acid + L-Glutamate (R01214, EC 2.6.1.42). Catalysed by branched-chain amino acid aminotransferase: H8S51_014940.
6) New starting compound: 2-Oxobutanoate => (S)-2-Aceto-2-hydroxybutanoate. Pyruvate + 2-Oxobutanoate <=> (S)-2-Aceto-2-hydroxybutanoate + CO2 (R08648, EC 2.2.1.6). Catalysed by acetolactate synthase I/II/III large subunit: ilvB; acetolactate synthase I/III small subunit: ilvN.
7) (S)-2-Aceto-2-hydroxybutanoate <=> (R)-3-Hydroxy-3-methyl-2-oxopentanoate (R05069, EC 1.1.1.86). Catalysed by ketol-acid reductoisomerase: ilvC.
8) (R)-3-Hydroxy-3-methyl-2-oxopentanoate => (R)-2,3-Dihydroxy-3-methylpentanoate. (R)-2,3-Dihydroxy-3-methylpentanoate + NADP+ <=> (R)-3-Hydroxy-3-methyl-2-oxopentanoate + NADPH + H+ (R05068, EC 1.1.1.86). Catalysed by ketol-acid reductoisomerase: ilvC.
9) (R)-2,3-Dihydroxy-3-methylpentanoate => (S)-3-Methyl-2-oxopentanoic acid. (R)-2,3-Dihydroxy-3-methylpentanoate <=> (S)-3-Methyl-2-oxopentanoic acid + H2O (R05070, EC 4.2.1.9). Catalysed by dihydroxy-acid dehydratase: H8S51_002160, ilvD.
10) (S)-3-Methyl-2-oxopentanoic acid <=> L-Isoleucine. L-Isoleucine + 2-Oxoglutarate <=> (S)-3-Methyl-2-oxopentanoic acid + L-Glutamate (R02199, EC 2.6.1.42). Catalysed by branched-chain amino acid aminotransferase: H8S51_014940.

Methionine biosynthesis, aspartate => homoserine => methionine (module M00017, complete in this genome)
1) L-Aspartate => 4-Phospho-L-aspartate. ATP + L-Aspartate <=> ADP + 4-Phospho-L-aspartate (R00480, EC 2.7.2.4). Catalysed by aspartate kinase: H8S51_002810.
2) 4-Phospho-L-aspartate => L-Aspartate 4-semialdehyde. L-Aspartate 4-semialdehyde + Orthophosphate + NADP+ <=> 4-Phospho-L-aspartate + NADPH + H+ (R02291, EC 1.2.1.11). Catalysed by aspartate-semialdehyde dehydrogenase: asd (H8S51_010840).
3) L-Aspartate 4-semialdehyde => L-Homoserine. L-Homoserine + NAD+ <=> L-Aspartate 4-semialdehyde + NADH + H+ (R01773, EC 1.1.1.3). Catalysed by homoserine dehydrogenase: H8S51_016245. Alternatively: L-Homoserine + NADP+ <=> L-Aspartate 4-semialdehyde + NADPH + H+ (R01775, EC 1.1.1.3). Catalysed by homoserine dehydrogenase: H8S51_016245.
4) L-Homoserine => O-Succinyl-L-homoserine. Succinyl-CoA + L-Homoserine <=> CoA + O-Succinyl-L-homoserine (R01777, EC 2.3.1.46). Catalysed by homoserine O-succinyltransferase/O-acetyltransferase: metA (H8S51_011295).
5) O-Succinyl-L-homoserine => L-Cystathionine. O-Succinyl-L-homoserine + L-Cysteine <=> L-Cystathionine + Succinate (R03260, EC 2.5.1.48). Catalysed by cystathionine gamma-synthase: H8S51_012145.
6) From the product of step 3: L-Homoserine => O-Phospho-L-homoserine. ATP + L-Homoserine <=> ADP + O-Phospho-L-homoserine (R01771, EC 2.7.1.39). Catalysed by phosphoserine / homoserine phosphotransferase: thrH (H8S51_013410).
7) O-Phospho-L-homoserine => L-Cystathionine. Reaction R13363. No gene is listed for this step.
8) L-Cystathionine => L-Homocysteine. L-Cystathionine + H2O <=> L-Homocysteine + Ammonia + Pyruvate (R01286, EC 4.4.1.13). Catalysed by cysteine-S-conjugate beta-lyase: H8S51_011480.
9) L-Homocysteine => L-Methionine. 5-Methyltetrahydrofolate + L-Homocysteine <=> Tetrahydrofolate + L-Methionine (R00946, EC 2.1.1.13). Catalysed by 5-methyltetrahydrofolate--homocysteine methyltransferase: H8S51_005960.

Lysine biosynthesis, DAP aminotransferase pathway, aspartate => lysine (module M00527, complete in this genome)
1) L-Aspartate => 4-Phospho-L-aspartate. Reaction R00480 (H8S51_002810), as in step 1 of module M00017.
2) 4-Phospho-L-aspartate => L-Aspartate 4-semialdehyde. Reaction R02291 (asd), as in step 2 of module M00017.
3) L-Aspartate 4-semialdehyde => (2S,4S)-4-Hydroxy-2,3,4,5-tetrahydrodipicolinate. L-Aspartate 4-semialdehyde + Pyruvate <=> (2S,4S)-4-Hydroxy-2,3,4,5-tetrahydrodipicolinate + H2O (R10147, EC 4.3.3.7). Catalysed by 4-hydroxy-tetrahydrodipicolinate synthase: dapA (H8S51_012695).
4) (2S,4S)-4-Hydroxy-2,3,4,5-tetrahydrodipicolinate => 2,3,4,5-Tetrahydrodipicolinate. 2,3,4,5-Tetrahydrodipicolinate + NAD+ + H2O <=> (2S,4S)-4-Hydroxy-2,3,4,5-tetrahydrodipicolinate + NADH + H+ (R04198, EC 1.17.1.8). Catalysed by 4-hydroxy-tetrahydrodipicolinate reductase: dapB (H8S51_012690). Alternatively: 2,3,4,5-Tetrahydrodipicolinate + NADP+ + H2O <=> (2S,4S)-4-Hydroxy-2,3,4,5-tetrahydrodipicolinate + NADPH + H+ (R04199, EC 1.17.1.8). Catalysed by 4-hydroxy-tetrahydrodipicolinate reductase: dapB.
5) 2,3,4,5-Tetrahydrodipicolinate => LL-2,6-Diaminoheptanedioate. LL-2,6-Diaminoheptanedioate + 2-Oxoglutarate <=> 2,3,4,5-Tetrahydrodipicolinate + L-Glutamate + H2O (R07613, EC 2.6.1.83). Catalysed by LL-diaminopimelate aminotransferase: H8S51_013420.
6) LL-2,6-Diaminoheptanedioate <=> meso-2,6-Diaminoheptanedioate (R02735, EC 5.1.1.7). Catalysed by diaminopimelate epimerase: dapF (H8S51_008445), dapF (H8S51_012140).
7) meso-2,6-Diaminoheptanedioate => L-Lysine. meso-2,6-Diaminoheptanedioate <=> L-Lysine + CO2 (R00451, EC 4.1.1.20). Catalysed by diaminopimelate decarboxylase: H8S51_014870.

Tryptophan biosynthesis, chorismate => tryptophan (module M00023, complete in this genome)
1) Chorismate => Anthranilate. Chorismate + Ammonia <=> Anthranilate + Pyruvate + H2O (R00985, EC 4.1.3.27). Catalysed by anthranilate synthase component I: trpE (H8S51_008015); anthranilate synthase component II: H8S51_008020. Alternatively: Chorismate + L-Glutamine <=> Anthranilate + Pyruvate + L-Glutamate (R00986, EC 4.1.3.27). Catalysed by anthranilate synthase component I: trpE; anthranilate synthase component II: H8S51_008020.
2) Anthranilate => N-(5-Phospho-D-ribosyl)anthranilate. N-(5-Phospho-D-ribosyl)anthranilate + Diphosphate <=> Anthranilate + 5-Phospho-alpha-D-ribose 1-diphosphate (R01073, EC 2.4.2.18). Catalysed by anthranilate phosphoribosyltransferase: trpD (H8S51_008045).
3) N-(5-Phospho-D-ribosyl)anthranilate <=> 1-(2-Carboxyphenylamino)-1-deoxy-D-ribulose 5-phosphate (R03509, EC 5.3.1.24). Catalysed by phosphoribosylanthranilate isomerase: H8S51_008030.
4) 1-(2-Carboxyphenylamino)-1-deoxy-D-ribulose 5-phosphate => Indoleglycerol phosphate. 1-(2-Carboxyphenylamino)-1-deoxy-D-ribulose 5-phosphate <=> Indoleglycerol phosphate + CO2 + H2O (R03508, EC 4.1.1.48). Catalysed by indole-3-glycerol phosphate synthase: trpC (H8S51_008025).
5) Indoleglycerol phosphate => L-Tryptophan. L-Serine + Indoleglycerol phosphate <=> L-Tryptophan + D-Glyceraldehyde 3-phosphate + H2O (R02722, EC 4.2.1.20). Catalysed by tryptophan synthase alpha chain: trpA (H8S51_008040); tryptophan synthase beta chain: trpB (H8S51_008035).

Glycolysis, core module involving three-carbon compounds (module M00002, complete in this genome)
1) Glycerone phosphate <=> D-Glyceraldehyde 3-phosphate. D-Glyceraldehyde 3-phosphate <=> Glycerone phosphate (R01015, EC 5.3.1.1). Catalysed by triosephosphate isomerase (TIM): tpiA (H8S51_006605).
2) D-Glyceraldehyde 3-phosphate <=> 3-Phospho-D-glyceroyl phosphate. D-Glyceraldehyde 3-phosphate + Orthophosphate + NAD+ <=> 3-Phospho-D-glyceroyl phosphate + NADH + H+ (R01061, EC 1.2.1.12). Catalysed by glyceraldehyde 3-phosphate dehydrogenase (phosphorylating): gap (H8S51_006595).
3) 3-Phospho-D-glyceroyl phosphate <=> 3-Phospho-D-glycerate. ATP + 3-Phospho-D-glycerate <=> ADP + 3-Phospho-D-glyceroyl phosphate (R01512, EC 2.7.2.3). Catalysed by phosphoglycerate kinase: H8S51_006600.
4) 3-Phospho-D-glycerate <=> 2-Phospho-D-glycerate. 2-Phospho-D-glycerate <=> 3-Phospho-D-glycerate (R01518, EC 5.4.2.12). Catalysed by 2,3-bisphosphoglycerate-independent phosphoglycerate mutase: gpmI (H8S51_006615).
5) 2-Phospho-D-glycerate <=> Phosphoenolpyruvate. 2-Phospho-D-glycerate <=> Phosphoenolpyruvate + H2O (R00658, EC 4.2.1.11). Catalysed by enolase 1/2/3: eno (H8S51_003260), eno (H8S51_006495).
6) Phosphoenolpyruvate => Pyruvate. ATP + Pyruvate <=> ADP + Phosphoenolpyruvate (R00200, EC 2.7.1.40). Catalysed by pyruvate kinase: pyk (H8S51_015275).

Ornithine biosynthesis, glutamate => ornithine (module M00028, complete in this genome)
1) L-Glutamate => N-Acetyl-L-glutamate. Acetyl-CoA + L-Glutamate <=> CoA + N-Acetyl-L-glutamate (R00259, EC 2.3.1.1). Catalysed by glutamate N-acetyltransferase / amino-acid N-acetyltransferase: argJ (H8S51_012340); N-acetylglutamate synthase: H8S51_012345.
2) N-Acetyl-L-glutamate => N-Acetyl-L-glutamate 5-phosphate. ATP + N-Acetyl-L-glutamate <=> ADP + N-Acetyl-L-glutamate 5-phosphate (R02649, EC 2.7.2.8). Catalysed by acetylglutamate kinase: argB (H8S51_012335).
3) N-Acetyl-L-glutamate 5-phosphate => N-Acetyl-L-glutamate 5-semialdehyde. N-Acetyl-L-glutamate 5-semialdehyde + Orthophosphate + NADP+ <=> N-Acetyl-L-glutamate 5-phosphate + NADPH + H+ (R03443, EC 1.2.1.38). Catalysed by N-acetyl-gamma-glutamyl-phosphate reductase: argC (H8S51_012350).
4) N-Acetyl-L-glutamate 5-semialdehyde => N-Acetylornithine. N-Acetylornithine + 2-Oxoglutarate <=> N-Acetyl-L-glutamate 5-semialdehyde + L-Glutamate (R02283, EC 2.6.1.11). Catalysed by acetylornithine/N-succinyldiaminopimelate aminotransferase: H8S51_012330.
5) N-Acetylornithine => L-Ornithine. N-Acetylornithine + L-Glutamate <=> L-Ornithine + N-Acetyl-L-glutamate (R02282, EC 2.3.1.35). Catalysed by glutamate N-acetyltransferase / amino-acid N-acetyltransferase: argJ.

Pentose phosphate pathway, non-oxidative phase, fructose-6P => ribose-5P (module M00007, complete in this genome)
1) D-Fructose 6-phosphate + D-Glyceraldehyde 3-phosphate <=> D-Erythrose 4-phosphate + D-Xylulose 5-phosphate (R01067, EC 2.2.1.1). Catalysed by transketolase: H8S51_006660, H8S51_006665, H8S51_017935, H8S51_017940.
2) D-Erythrose 4-phosphate + D-Fructose 6-phosphate <=> Sedoheptulose 7-phosphate + D-Glyceraldehyde 3-phosphate. Sedoheptulose 7-phosphate + D-Glyceraldehyde 3-phosphate <=> D-Erythrose 4-phosphate + D-Fructose 6-phosphate (R08575, EC 2.2.1.2). Catalysed by transaldolase: fsa (H8S51_006655).
3) Sedoheptulose 7-phosphate + D-Glyceraldehyde 3-phosphate <=> D-Ribose 5-phosphate + D-Xylulose 5-phosphate (R01641, EC 2.2.1.1). Catalysed by transketolase: H8S51_006660, H8S51_006665, H8S51_017935, H8S51_017940.
4) D-Xylulose 5-phosphate <=> D-Ribulose 5-phosphate. D-Ribulose 5-phosphate <=> D-Xylulose 5-phosphate (R01529, EC 5.1.3.1). Catalysed by ribulose-phosphate 3-epimerase: rpe (H8S51_007260).
5) D-Ribulose 5-phosphate <=> D-Ribose 5-phosphate. D-Ribose 5-phosphate <=> D-Ribulose 5-phosphate (R01056, EC 5.3.1.6). Catalysed by ribose 5-phosphate isomerase B: rpiB (H8S51_007315).

Serine biosynthesis, glycerate-3P => serine (module M00020, complete in this genome)
1) 3-Phospho-D-glycerate <=> 3-Phosphonooxypyruvate. 3-Phospho-D-glycerate + NAD+ <=> 3-Phosphonooxypyruvate + NADH + H+ (R01513, EC 1.1.1.95). Catalysed by D-3-phosphoglycerate dehydrogenase / 2-oxoglutarate reductase: H8S51_012810.
2) 3-Phosphonooxypyruvate <=> O-Phospho-L-serine. O-Phospho-L-serine + 2-Oxoglutarate <=> 3-Phosphonooxypyruvate + L-Glutamate (R04173, EC 2.6.1.52). Catalysed by phosphoserine aminotransferase: serC (H8S51_012815).
3) O-Phospho-L-serine => L-Serine. O-Phospho-L-serine + H2O <=> L-Serine + Orthophosphate (R00582, EC 3.1.3.3). Catalysed by phosphoserine / homoserine phosphotransferase: thrH.

Citrate cycle, first carbon oxidation, oxaloacetate => 2-oxoglutarate (module M00010, complete in this genome)
1) Oxaloacetate + Acetyl-CoA => Citrate. Citrate + CoA <=> Acetyl-CoA + H2O + Oxaloacetate (R00351, EC 2.3.3.1, 2.3.3.3). Catalysed by citrate synthase: H8S51_008335, H8S51_009745; citrate (Re)-synthase: H8S51_009855.
2) Citrate => Isocitrate. Citrate <=> cis-Aconitate + H2O (R01325, EC 4.2.1.3). Catalysed by aconitate hydratase: H8S51_001405. Then: Isocitrate <=> cis-Aconitate + H2O (R01900, EC 4.2.1.3). Catalysed by aconitate hydratase: H8S51_001405. Alternatively: Citrate <=> Isocitrate (R01324, EC 4.2.1.3). Catalysed by aconitate hydratase: H8S51_001405.
3) Isocitrate => 2-Oxoglutarate. Isocitrate + NADP+ <=> Oxalosuccinate + NADPH + H+ (R01899, EC 1.1.1.42). Catalysed by isocitrate dehydrogenase: H8S51_009865. Then: Oxalosuccinate <=> 2-Oxoglutarate + CO2 (R00268, EC 1.1.1.42). Catalysed by isocitrate dehydrogenase: H8S51_009865. Alternatively: Isocitrate + NADP+ <=> 2-Oxoglutarate + CO2 + NADPH + H+ (R00267, EC 1.1.1.42). Catalysed by isocitrate dehydrogenase: H8S51_009865.

Proline biosynthesis, glutamate => proline (module M00015, complete in this genome)
1) L-Glutamate => L-Glutamyl 5-phosphate. ATP + L-Glutamate <=> ADP + L-Glutamyl 5-phosphate (R00239, EC 2.7.2.11). Catalysed by glutamate 5-kinase: proB (H8S51_010690).
2) L-Glutamyl 5-phosphate => L-Glutamate 5-semialdehyde. L-Glutamate 5-semialdehyde + Orthophosphate + NADP+ <=> L-Glutamyl 5-phosphate + NADPH + H+ (R03313, EC 1.2.1.41). Catalysed by glutamate-5-semialdehyde dehydrogenase: H8S51_010675.
3) L-Glutamate 5-semialdehyde => (S)-1-Pyrroline-5-carboxylate. L-Glutamate 5-semialdehyde <=> (S)-1-Pyrroline-5-carboxylate + H2O (R03314). Non-enzymatic.
4) (S)-1-Pyrroline-5-carboxylate => L-Proline. L-Proline + NADP+ <=> (S)-1-Pyrroline-5-carboxylate + NADPH + H+ (R01251, EC 1.5.1.2). Catalysed by pyrroline-5-carboxylate reductase: proC (H8S51_004765).

Arginine biosynthesis, ornithine => arginine (module M00844, complete in this genome)
1) Carbamoyl phosphate + L-Ornithine => L-Citrulline. Carbamoyl phosphate + L-Ornithine <=> Orthophosphate + L-Citrulline (R01398, EC 2.1.3.3). Catalysed by ornithine carbamoyltransferase: argF (H8S51_001650).
2) L-Citrulline + L-Aspartate => N-(L-Arginino)succinate. ATP + L-Citrulline + L-Aspartate <=> AMP + Diphosphate + N-(L-Arginino)succinate (R01954, EC 6.3.4.5). Catalysed by argininosuccinate synthase: H8S51_012355.
3) N-(L-Arginino)succinate => L-Arginine + Fumarate. N-(L-Arginino)succinate <=> Fumarate + L-Arginine (R01086, EC 4.3.2.1). Catalysed by argininosuccinate lyase: argH (H8S51_010845).

Cysteine biosynthesis, serine => cysteine (module M00021, complete in this genome)
1) L-Serine => O-Acetyl-L-serine. L-Serine + Acetyl-CoA <=> O-Acetyl-L-serine + CoA (R00586, EC 2.3.1.30). Catalysed by serine O-acetyltransferase: cysE (H8S51_006000).
2) O-Acetyl-L-serine + Hydrogen sulfide => L-Cysteine. O-Acetyl-L-serine + Hydrogen sulfide <=> L-Cysteine + Acetate (R00897, EC 2.5.1.47). Catalysed by cysteine synthase: cysK (H8S51_017290).

Shikimate pathway, phosphoenolpyruvate + erythrose-4P => chorismate (module M00022, partly present)
1) Phosphoenolpyruvate + D-Erythrose 4-phosphate => 2-Dehydro-3-deoxy-D-arabino-heptonate 7-phosphate. Phosphoenolpyruvate + D-Erythrose 4-phosphate + H2O <=> 2-Dehydro-3-deoxy-D-arabino-heptonate 7-phosphate + Orthophosphate (R01826, EC 2.5.1.54). Catalysed by 3-deoxy-7-phosphoheptulonate synthase: H8S51_001570, H8S51_011350.
2) 2-Dehydro-3-deoxy-D-arabino-heptonate 7-phosphate => 3-Dehydroquinate. 2-Dehydro-3-deoxy-D-arabino-heptonate 7-phosphate <=> 3-Dehydroquinate + Orthophosphate (R03083, EC 4.2.3.4). Catalysed by 3-dehydroquinate synthase: aroB (H8S51_010170).
3) 3-Dehydroquinate => 3-Dehydroshikimate. 3-Dehydroquinate <=> 3-Dehydroshikimate + H2O (R03084, EC 4.2.1.10). Catalysed by 3-dehydroquinate dehydratase I: aroD (H8S51_004060), aroD (H8S51_011345).
4) 3-Dehydroshikimate => Shikimate. Reaction R02413. No gene is listed for this step.
5) Shikimate => Shikimate 3-phosphate. ATP + Shikimate <=> ADP + Shikimate 3-phosphate (R02412, EC 2.7.1.71). Catalysed by shikimate kinase: H8S51_003420, H8S51_004080.
6) Shikimate 3-phosphate => 5-O-(1-Carboxyvinyl)-3-phosphoshikimate. Phosphoenolpyruvate + Shikimate 3-phosphate <=> Orthophosphate + 5-O-(1-Carboxyvinyl)-3-phosphoshikimate (R03460, EC 2.5.1.19). Catalysed by 3-phosphoshikimate 1-carboxyvinyltransferase: H8S51_012870.
7) 5-O-(1-Carboxyvinyl)-3-phosphoshikimate => Chorismate. 5-O-(1-Carboxyvinyl)-3-phosphoshikimate <=> Chorismate + Orthophosphate (R01714, EC 4.2.3.5). Catalysed by chorismate synthase: aroC (H8S51_012875).

Histidine biosynthesis, PRPP => histidine (module M00026, partly present)
1) 5-Phospho-alpha-D-ribose 1-diphosphate => 1-(5-Phospho-D-ribosyl)-ATP. 1-(5-Phospho-D-ribosyl)-ATP + Diphosphate <=> ATP + 5-Phospho-alpha-D-ribose 1-diphosphate (R01071, EC 2.4.2.17). Catalysed by ATP phosphoribosyltransferase: hisG (H8S51_010305); ATP phosphoribosyltransferase regulatory subunit: hisZ (H8S51_010310).
2) 1-(5-Phospho-D-ribosyl)-ATP => Phosphoribosyl-AMP. Reaction R04035. No gene is listed for this step.
3) Phosphoribosyl-AMP => 5-(5-Phospho-D-ribosylaminoformimino)-1-(5-phosphoribosyl)-imidazole-4-carboxamide. Reaction R04037. No gene is listed for this step.
4) 5-(5-Phospho-D-ribosylaminoformimino)-1-(5-phosphoribosyl)-imidazole-4-carboxamide <=> N-(5'-Phospho-D-1'-ribulosylformimino)-5-amino-1-(5''-phospho-D-ribosyl)-4-imidazolecarboxamide (R04640, EC 5.3.1.16). Catalysed by phosphoribosylformimino-5-aminoimidazole carboxamide ribotide isomerase: hisA (H8S51_012890).
5) N-(5'-Phospho-D-1'-ribulosylformimino)-5-amino-1-(5''-phospho-D-ribosyl)-4-imidazolecarboxamide => D-erythro-1-(Imidazol-4-yl)glycerol 3-phosphate. N-(5'-Phospho-D-1'-ribulosylformimino)-5-amino-1-(5''-phospho-D-ribosyl)-4-imidazolecarboxamide + L-Glutamine <=> D-erythro-1-(Imidazol-4-yl)glycerol 3-phosphate + 1-(5'-Phosphoribosyl)-5-amino-4-imidazolecarboxamide + L-Glutamate (R04558, EC 4.3.2.10). Catalysed by imidazole glycerol-phosphate synthase subunit HisF: hisF (H8S51_005940), hisIE (H8S51_010290); imidazole glycerol-phosphate synthase subunit HisH: hisH (H8S51_005935).
6) D-erythro-1-(Imidazol-4-yl)glycerol 3-phosphate => 3-(Imidazol-4-yl)-2-oxopropyl phosphate. D-erythro-1-(Imidazol-4-yl)glycerol 3-phosphate <=> 3-(Imidazol-4-yl)-2-oxopropyl phosphate + H2O (R03457, EC 4.2.1.19). Catalysed by imidazoleglycerol-phosphate dehydratase: hisB (H8S51_010295).
7) 3-(Imidazol-4-yl)-2-oxopropyl phosphate => L-Histidinol phosphate. L-Histidinol phosphate + 2-Oxoglutarate <=> 3-(Imidazol-4-yl)-2-oxopropyl phosphate + L-Glutamate (R03243, EC 2.6.1.9). Catalysed by histidinol-phosphate aminotransferase: hisC (H8S51_006250).
8) L-Histidinol phosphate => L-Histidinol. L-Histidinol phosphate + H2O <=> L-Histidinol + Orthophosphate (R03013, EC 3.1.3.15). Catalysed by histidinol-phosphatase (PHP family): H8S51_006590.
9) L-Histidinol => L-Histidinal. L-Histidinol + NAD+ <=> L-Histidinal + NADH + H+ (R03012, EC 1.1.1.23). Catalysed by histidinol dehydrogenase: hisD (H8S51_010300).
10) L-Histidinal => L-Histidine. L-Histidinal + H2O + NAD+ <=> L-Histidine + NADH + H+ (R01163, EC 1.1.1.23). Catalysed by histidinol dehydrogenase: hisD.

Phenylalanine biosynthesis, chorismate => phenylpyruvate => phenylalanine (module M00024, partly present)
1) Chorismate <=> Prephenate (R01715, EC 5.4.99.5). Catalysed by chorismate mutase: H8S51_016250; chorismate mutase / prephenate dehydratase: pheA (H8S51_009415).
2) Prephenate => Phenylpyruvate. Prephenate <=> Phenylpyruvate + H2O + CO2 (R01373, EC 4.2.1.51). Catalysed by chorismate mutase / prephenate dehydratase: pheA.
3) Phenylpyruvate => L-Phenylalanine. L-Phenylalanine + 2-Oxoglutarate <=> Phenylpyruvate + L-Glutamate (R00694, EC 2.6.1.1, 2.6.1.9). Catalysed by histidinol-phosphate aminotransferase: hisC; aspartate aminotransferase: H8S51_006245.

Tyrosine biosynthesis, chorismate => HPP => tyrosine (module M00025, partly present)
1) Chorismate => Prephenate. Reaction R01715 (H8S51_016250, pheA), as in step 1 of module M00024.
2) Prephenate => 3-(4-Hydroxyphenyl)pyruvate. Prephenate + NAD+ <=> 3-(4-Hydroxyphenyl)pyruvate + CO2 + NADH + H+ (R01728, EC 1.3.1.12). Catalysed by prephenate dehydrogenase: H8S51_009820.
3) 3-(4-Hydroxyphenyl)pyruvate => L-Tyrosine. L-Tyrosine + 2-Oxoglutarate <=> 3-(4-Hydroxyphenyl)pyruvate + L-Glutamate (R00734, EC 2.6.1.1, 2.6.1.9). Catalysed by histidinol-phosphate aminotransferase: hisC; aspartate aminotransferase: H8S51_006245.

Isoleucine biosynthesis, pyruvate => 2-oxobutanoate (module M00535, partly present)
1) Pyruvate => (R)-2-Methylmalate. Reaction R07399. No gene is listed for this step.
2) (R)-2-Methylmalate => 2-Methylmaleate. (R)-2-Methylmalate <=> 2-Methylmaleate + H2O (R03896, EC 4.2.1.35). Catalysed by 3-isopropylmalate/(R)-2-methylmalate dehydratase large subunit: leuC (H8S51_010740); 3-isopropylmalate/(R)-2-methylmalate dehydratase small subunit: leuD (H8S51_010735).
3) 2-Methylmaleate => D-erythro-3-Methylmalate. 2-Methylmaleate + H2O <=> D-erythro-3-Methylmalate (R03898, EC 4.2.1.35). Catalysed by 3-isopropylmalate/(R)-2-methylmalate dehydratase large subunit: leuC; 3-isopropylmalate/(R)-2-methylmalate dehydratase small subunit: leuD.
4) D-erythro-3-Methylmalate => 2-Oxobutanoate. 2-Oxobutanoate + CO2 + NADH + H+ <=> D-erythro-3-Methylmalate + NAD+ (R00994, EC 1.1.1.85). Catalysed by 3-isopropylmalate dehydrogenase: leuB (H8S51_012830).

Cysteine biosynthesis, methionine => cysteine (module M00609, partly present)
1) L-Methionine => S-Adenosyl-L-methionine. Orthophosphate + Diphosphate + S-Adenosyl-L-methionine <=> ATP + L-Methionine + H2O (R00177, EC 2.5.1.6). Catalysed by S-adenosylmethionine synthetase: metK (H8S51_003445).
2) S-Adenosyl-L-methionine => S-Adenosyl-L-homocysteine. Reaction R10404. No gene is listed for this step.
3) S-Adenosyl-L-homocysteine => S-Ribosyl-L-homocysteine. S-Adenosyl-L-homocysteine + H2O <=> S-Ribosyl-L-homocysteine + Adenine (R00194, EC 3.2.2.9). Catalysed by adenosylhomocysteine nucleosidase: H8S51_013395.
4) S-Ribosyl-L-homocysteine => L-Homocysteine. S-Ribosyl-L-homocysteine <=> (S)-4,5-Dihydroxypentane-2,3-dione + L-Homocysteine (R01291, EC 4.4.1.21). Catalysed by S-ribosylhomocysteine lyase: H8S51_013400.
5) L-Homocysteine => L-Cystathionine. Reaction R10305. No gene is listed for this step.
6) L-Cystathionine => L-Cysteine. Reaction R01001. No gene is listed for this step.

Formaldehyde assimilation, ribulose monophosphate pathway (module M00345, partly present)
1) D-Ribulose 5-phosphate + Formaldehyde <=> D-arabino-Hex-3-ulose 6-phosphate. Reaction R05338. No gene is listed for this step.
2) D-arabino-Hex-3-ulose 6-phosphate <=> D-Fructose 6-phosphate. Reaction R05339. No gene is listed for this step.
3) D-Fructose 6-phosphate <=> D-Fructose 1,6-bisphosphate. ATP + D-Fructose 6-phosphate <=> ADP + D-Fructose 1,6-bisphosphate (R00756, EC 2.7.1.11). Catalysed by 6-phosphofructokinase 1: pfkA (H8S51_013845); ATP-dependent phosphofructokinase / diphosphate-dependent phosphofructokinase: H8S51_000020, H8S51_014775.
4) D-Fructose 1,6-bisphosphate <=> D-Glyceraldehyde 3-phosphate. D-Fructose 1,6-bisphosphate <=> Glycerone phosphate + D-Glyceraldehyde 3-phosphate (R01068, EC 4.1.2.13). Catalysed by fructose-bisphosphate aldolase, class II: fba (H8S51_016480).

Further reactions
- N-Succinyl-2-L-amino-6-oxoheptanedioate => N-Succinyl-LL-2,6-diaminoheptanedioate. N-Succinyl-LL-2,6-diaminoheptanedioate + 2-Oxoglutarate <=> N-Succinyl-2-L-amino-6-oxoheptanedioate + L-Glutamate (R04475, EC 2.6.1.17). Catalysed by acetylornithine/N-succinyldiaminopimelate aminotransferase: H8S51_012330.
- L-Threonine => 2-Oxobutanoate. L-Threonine <=> 2-Oxobutanoate + Ammonia (R00996, EC 4.3.1.19). Catalysed by threonine dehydratase: ilvA (H8S51_006170).
- O-Phospho-L-homoserine => L-Threonine. O-Phospho-L-homoserine + H2O <=> L-Threonine + Orthophosphate (R01466, EC 4.2.3.1). Catalysed by threonine synthase: thrC (H8S51_009715).
- L-Arogenate => L-Phenylalanine. L-Arogenate <=> L-Phenylalanine + H2O + CO2 (R00691, EC 4.2.1.51). Catalysed by chorismate mutase / prephenate dehydratase: pheA.
- D-Ribose 5-phosphate => 5-Phospho-alpha-D-ribose 1-diphosphate. ATP + D-Ribose 5-phosphate <=> AMP + 5-Phospho-alpha-D-ribose 1-diphosphate (R01049, EC 2.7.6.1). Catalysed by ribose-phosphate pyrophosphokinase: H8S51_003365.
- 3-Methyl-2-oxobutanoic acid => alpha-Isopropylmalate. alpha-Isopropylmalate + CoA <=> Acetyl-CoA + 3-Methyl-2-oxobutanoic acid + H2O (R01213, EC 2.3.3.13). Catalysed by 2-isopropylmalate synthase: H8S51_017355.
- alpha-Isopropylmalate => (2R,3S)-3-Isopropylmalate. (2R,3S)-3-Isopropylmalate <=> alpha-Isopropylmalate (R10170, EC 4.2.1.33). Catalysed by 3-isopropylmalate/(R)-2-methylmalate dehydratase large subunit: leuC; 3-isopropylmalate/(R)-2-methylmalate dehydratase small subunit: leuD.
- (2R,3S)-3-Isopropylmalate => 4-Methyl-2-oxopentanoate. (2R,3S)-3-Isopropylmalate + NAD+ <=> 4-Methyl-2-oxopentanoate + CO2 + NADH + H+ (R10052, EC 1.1.1.85). Catalysed by 3-isopropylmalate dehydrogenase: leuB.
- L-Aspartate <=> Oxaloacetate. L-Aspartate + 2-Oxoglutarate <=> Oxaloacetate + L-Glutamate (R00355, EC 2.6.1.1). Catalysed by aspartate aminotransferase: H8S51_006245.
- L-Aspartate => L-Asparagine. ATP + L-Aspartate + Ammonia <=> AMP + Diphosphate + L-Asparagine (R00483, EC 6.3.1.1). Catalysed by aspartate--ammonia ligase: asnA (H8S51_012635).
- L-Aspartate => L-Asparagine. ATP + L-Aspartate + L-Glutamine + H2O <=> AMP + Diphosphate + L-Asparagine + L-Glutamate (R00578, EC 6.3.5.4). Catalysed by asparagine synthase (glutamine-hydrolysing): asnB (H8S51_004605), asnB (H8S51_012270).
- L-Glutamate => L-Glutamine. ATP + L-Glutamate + Ammonia <=> ADP + Orthophosphate + L-Glutamine (R00253, EC 6.3.1.2). Catalysed by glutamine synthetase: glnA (H8S51_012885), H8S51_016475.
- L-Glutamine => L-Glutamate. 2 L-Glutamate + NADP+ <=> L-Glutamine + 2-Oxoglutarate + NADPH + H+ (R00114, EC 1.4.1.13). Catalysed by glutamate synthase (NADPH) large chain: gltB (H8S51_013090); glutamate synthase (NADPH) small chain: gltA (H8S51_008215), H8S51_013085.
- L-Threonine <=> Glycine. L-Threonine <=> Glycine + Acetaldehyde (R00751, EC 4.1.2.48). Catalysed by threonine aldolase: H8S51_008050.
- Glycine <=> L-Serine. 5,10-Methylenetetrahydrofolate + Glycine + H2O <=> Tetrahydrofolate + L-Serine (R00945, EC 2.1.2.1). Catalysed by glycine hydroxymethyltransferase: H8S51_014805.
- L-Serine => Pyruvate. L-Serine <=> Pyruvate + Ammonia (R00220, EC 4.3.1.17, 4.3.1.19). Catalysed by L-serine dehydratase: sdaAA (H8S51_017105), sdaAB (H8S51_017110); threonine dehydratase: ilvA.
- (S)-1-Pyrroline-5-carboxylate => L-Proline. L-Proline + NAD+ <=> (S)-1-Pyrroline-5-carboxylate + NADH + H+ (R01248, EC 1.5.1.2). Catalysed by pyrroline-5-carboxylate reductase: proC.
- O-Phospho-L-serine => L-Cysteine. O-Phospho-L-serine + Hydrogen sulfide <=> L-Cysteine + Orthophosphate (R07274, EC 2.5.1.47). Catalysed by cysteine synthase: cysK.
- L-Histidinol => L-Histidine. L-Histidinol + 2 NAD+ + H2O <=> L-Histidine + 2 NADH + 2 H+ (R01158, EC 1.1.1.23). Catalysed by histidinol dehydrogenase: hisD.
- L-Leucine <=> 4-Methyl-2-oxopentanoate. L-Leucine + 2-Oxoglutarate <=> 4-Methyl-2-oxopentanoate + L-Glutamate (R01090, EC 2.6.1.42). Catalysed by branched-chain amino acid aminotransferase: H8S51_014940.

Modules complete in this genome
- Lysine biosynthesis, DAP aminotransferase pathway, aspartate => lysine (M00527)
- Valine/isoleucine biosynthesis, pyruvate => valine / 2-oxobutanoate => isoleucine (M00019)
- Serine biosynthesis, glycerate-3P => serine (M00020)
- Cysteine biosynthesis, serine => cysteine (M00021)
- Tryptophan biosynthesis, chorismate => tryptophan (M00023)
- Ornithine biosynthesis, glutamate => ornithine (M00028)
- Citrate cycle, first carbon oxidation, oxaloacetate => 2-oxoglutarate (M00010)
- Glycolysis, core module involving three-carbon compounds (M00002)
- PRPP biosynthesis, ribose-5P => PRPP (M00005)
- Pentose phosphate pathway, non-oxidative phase, fructose-6P => ribose-5P (M00007)
- Proline biosynthesis, glutamate => proline (M00015)
- Methionine biosynthesis, aspartate => homoserine => methionine (M00017)
- Threonine biosynthesis, aspartate => homoserine => threonine (M00018)
- Isoleucine biosynthesis, threonine => 2-oxobutanoate => isoleucine (M00570)
- Leucine biosynthesis, 2-oxoisovalerate => 2-oxoisocaproate (M00432)
- Arginine biosynthesis, ornithine => arginine (M00844)
